Cardiolipin Biosynthesis CL(i-13:0/i-19:0/i-14:0/i-14:0) (SMP0059331, PW060270)

Organism: Homo sapiens
Category: Disease

Description
Cardiolipin (CL) is an important component of the inner mitochondrial membrane where it constitutes about 20% of the total lipid composition. It is essential for the optimal function of numerous enzymes that are involved in mitochondrial energy metabolism. (Wikipedia) Cardiolipin biosynthesis occurs mainly in the mitochondria, but there also exists an alternative synthesis route for CDP-diacylglycerol that takes place in the endoplasmic reticulum. This second route may supplement this pathway. All membrane-localized enzymes are coloured dark green in the image. First, dihydroxyacetone phosphate (or glycerone phosphate) from glycolysis is used by the cytosolic enzyme glycerol-3-phosphate dehydrogenase [NAD(+)] to synthesize sn-glycerol 3-phosphate. Second, the mitochondrial outer membrane enzyme glycerol-3-phosphate acyltransferase esterifies an acyl-group to the sn-1 position of sn-glycerol 3-phosphate to form 1-acyl-sn-glycerol 3-phosphate (lysophosphatidic acid or LPA). Third, the enzyme 1-acyl-sn-glycerol-3-phosphate acyltransferase converts LPA into phosphatidic acid (PA or 1,2-diacyl-sn-glycerol 3-phosphate) by esterifying an acyl-group to the sn-2 position of the glycerol backbone. PA is then transferred to the inner mitochondrial membrane to continue cardiolipin synthesis. Fourth, magnesium-dependent phosphatidate cytidylyltransferase catalyzes the conversion of PA into CDP-diacylglycerol. Fifth, CDP-diacylglycerol--glycerol-3-phosphate 3-phosphatidyltransferase synthesizes phosphatidylglycerophosphate (PGP). Sixth, phosphatidylglycerophosphatase and protein-tyrosine phosphatase dephosphorylates PGP to form phosphatidylglycerol (PG). Last, cardiolipin synthase catalyzes the synthesis of cardiolipin by transferring a phosphatidyl group from a second CDP-diacylglycerol to PG. It requires a divalent metal cation cofactor. Newly synthesized cardiolipins undergo remodeling, a process carried out by the enzyme tafazzin. A mutated tafazzin gene disrupts this post-synthetic remodeling and causes Barth syndrome (BTHS), an X-linked human disease (PMID: 16973164). BTHS patients seem to lack acyl specificity and consequently, many potential cardiolipin species can exist (PMID: 16226238).

Steps
1. NADH + Dihydroxyacetone phosphate + Hydrogen Ion => NAD + Glycerol 3-phosphate; enzyme: Glycerol-3-phosphate dehydrogenase [NAD(+)], cytoplasmic (GPD1)
2. Isotridecanoyl-CoA + Glycerol 3-phosphate => Coenzyme A + LPA(i-13:0/0:0); enzyme: Glycerol-3-phosphate acyltransferase 1, mitochondrial (GPAM)
3. LPA(i-13:0/0:0) + Isononadecanoyl-CoA => Coenzyme A + PA(i-13:0/i-19:0); enzyme: 1-acyl-sn-glycerol-3-phosphate acyltransferase epsilon (AGPAT5)
4. Cytidine triphosphate + PA(i-13:0/i-19:0) => CDP-DG(i-13:0/i-19:0) + Pyrophosphate; enzyme: Phosphatidate cytidylyltransferase 2 (CDS2); EC 2.7.7.41
5. CDP-DG(i-13:0/i-19:0) + Glycerol 3-phosphate => PGP(i-13:0/i-19:0) + Cytidine monophosphate; enzyme: CDP-diacylglycerol--glycerol-3-phosphate 3-phosphatidyltransferase, mitochondrial (PGS1); EC 2.7.8.5
6. PGP(i-13:0/i-19:0) + Water => PG(i-13:0/i-19:0) + Phosphate; enzyme: Phosphatidylglycerophosphatase and protein-tyrosine phosphatase 1 (PTPMT1)
7. CDP-DG(i-14:0/i-14:0) + PG(i-13:0/i-19:0) => CL(i-13:0/i-19:0/i-14:0/i-14:0) + Cytidine monophosphate; enzyme: Cardiolipin synthase (CRLS1)

Linked pathways
Glycolysis via Dihydroxyacetone phosphate

Proteins
Phosphatidate cytidylyltransferase 2 (CDS2, O95674); Cardiolipin synthase (CRLS1, Q9UJA2); CDP-diacylglycerol--glycerol-3-phosphate 3-phosphatidyltransferase, mitochondrial (PGS1, Q32NB8); Glycerol-3-phosphate acyltransferase 1, mitochondrial (GPAM, Q9HCL2); Glycerol-3-phosphate dehydrogenase [NAD(+)], cytoplasmic (GPD1, P21695); Phosphatidylglycerophosphatase and protein-tyrosine phosphatase 1 (PTPMT1, Q8WUK0); 1-acyl-sn-glycerol-3-phosphate acyltransferase epsilon (AGPAT5, Q9NUQ2)

Metabolites
CDP-DG(i-13:0/i-19:0); CDP-DG(i-14:0/i-14:0); CL(i-13:0/i-19:0/i-14:0/i-14:0); Coenzyme A; Cytidine monophosphate; Cytidine triphosphate; Dihydroxyacetone phosphate; Glycerol 3-phosphate; Hydrogen Ion; Isononadecanoyl-CoA; Isotridecanoyl-CoA; LPA(i-13:0/0:0); NAD; NADH; PA(i-13:0/i-19:0); PG(i-13:0/i-19:0); PGP(i-13:0/i-19:0); Phosphate; Pyrophosphate; Water

References
PMID 16678169, PMID 21173190, PMID 22409430, PMID 18238778, PMID 16460752, PMID 24549054, PMID 7772607, PMID 14702039, PMID 17974005